# Metabolic pathways - Pectobacterium parmentieri RNS 08-42-1A (part 2 of 9)
KEGG pathway ppar01100
Organism: Pectobacterium parmentieri RNS 08-42-1A (Prokaryotes > Bacteria > Enterobacteria > Pectobacterium)
Projected from a reference pathway through KEGG orthologs, so not all of it need apply to this organism.

## De novo purine biosynthesis, PRPP + glutamine => IMP (module M00048, complete in this genome)
Step 10: 1-(5'-Phosphoribosyl)-5-amino-4-imidazolecarboxamide <=> 1-(5'-Phosphoribosyl)-5-formamido-4-imidazolecarboxamide. 10-Formyltetrahydrofolate + 1-(5'-Phosphoribosyl)-5-amino-4-imidazolecarboxamide <=> Tetrahydrofolate + 1-(5'-Phosphoribosyl)-5-formamido-4-imidazolecarboxamide (R04560, EC 2.1.2.3). Catalysed by phosphoribosylaminoimidazolecarboxamide formyltransferase / IMP cyclohydrolase: A8F97_17230.
Step 11: 1-(5'-Phosphoribosyl)-5-formamido-4-imidazolecarboxamide <=> IMP. IMP + H2O <=> 1-(5'-Phosphoribosyl)-5-formamido-4-imidazolecarboxamide (R01127, EC 3.5.4.10). Catalysed by phosphoribosylaminoimidazolecarboxamide formyltransferase / IMP cyclohydrolase: A8F97_17230.

## Pentose phosphate pathway (Pentose phosphate cycle) (module M00004, complete in this genome)
Step 1: beta-D-Glucose 6-phosphate <=> D-Glucono-1,5-lactone 6-phosphate. beta-D-Glucose 6-phosphate + NADP+ <=> D-Glucono-1,5-lactone 6-phosphate + NADPH + H+ (R02736, EC 1.1.1.363, 1.1.1.49). Catalysed by glucose-6-phosphate 1-dehydrogenase: A8F97_08285. Alternatively: beta-D-Glucose 6-phosphate + NAD+ <=> D-Glucono-1,5-lactone 6-phosphate + NADH + H+ (R10907, EC 1.1.1.363). Catalysed by glucose-6-phosphate 1-dehydrogenase: A8F97_08285.
Step 2: D-Glucono-1,5-lactone 6-phosphate <=> 6-Phospho-D-gluconate. D-Glucono-1,5-lactone 6-phosphate + H2O <=> 6-Phospho-D-gluconate (R02035, EC 3.1.1.31). Catalysed by 6-phosphogluconolactonase: A8F97_01220, A8F97_03440.
Step 3: 6-Phospho-D-gluconate <=> D-Ribulose 5-phosphate. 6-Phospho-D-gluconate + NADP+ <=> D-Ribulose 5-phosphate + CO2 + NADPH + H+ (R01528, EC 1.1.1.44). Catalysed by 6-phosphogluconate dehydrogenase: A8F97_03595. Alternatively: 6-Phospho-D-gluconate + NAD+ <=> D-Ribulose 5-phosphate + CO2 + NADH + H+ (R10221, EC 1.1.1.343). Catalysed by 6-phosphogluconate dehydrogenase: A8F97_03595.
Step 4: D-Ribulose 5-phosphate <=> D-Xylulose 5-phosphate (R01529, EC 5.1.3.1). Catalysed by ribulose-phosphate 3-epimerase: A8F97_21195.
Step 5: From the product of step 3: D-Ribulose 5-phosphate <=> D-Ribose 5-phosphate. D-Ribose 5-phosphate <=> D-Ribulose 5-phosphate (R01056, EC 5.3.1.6). Catalysed by ribose 5-phosphate isomerase A: A8F97_22115; ribose 5-phosphate isomerase B: A8F97_14020.
Step 6: D-Ribose 5-phosphate + D-Xylulose 5-phosphate <=> Sedoheptulose 7-phosphate + D-Glyceraldehyde 3-phosphate. Sedoheptulose 7-phosphate + D-Glyceraldehyde 3-phosphate <=> D-Ribose 5-phosphate + D-Xylulose 5-phosphate (R01641, EC 2.2.1.1). Catalysed by transketolase: A8F97_05445, A8F97_05450, A8F97_14030, A8F97_15080, A8F97_22005.
Step 7: Sedoheptulose 7-phosphate + D-Glyceraldehyde 3-phosphate <=> D-Erythrose 4-phosphate + D-Fructose 6-phosphate (R08575, EC 2.2.1.2). Catalysed by transaldolase: A8F97_14025, A8F97_22200.
Step 8: D-Erythrose 4-phosphate + D-Xylulose 5-phosphate <=> D-Fructose 6-phosphate + D-Glyceraldehyde 3-phosphate. D-Fructose 6-phosphate + D-Glyceraldehyde 3-phosphate <=> D-Erythrose 4-phosphate + D-Xylulose 5-phosphate (R01067, EC 2.2.1.1). Catalysed by transketolase: A8F97_05445, A8F97_05450, A8F97_14030, A8F97_15080, A8F97_22005.
Step 9: D-Fructose 6-phosphate <=> alpha-D-Glucose 6-phosphate. alpha-D-Glucose 6-phosphate <=> D-Fructose 6-phosphate (R13199, EC 5.3.1.9). Catalysed by glucose-6-phosphate isomerase: A8F97_21770.
Step 10: alpha-D-Glucose 6-phosphate <=> beta-D-Glucose 6-phosphate (R02739, EC 5.1.3.15, 5.3.1.9). Catalysed by glucose-6-phosphate 1-epimerase: A8F97_07330; glucose-6-phosphate isomerase: A8F97_21770.

## Valine/isoleucine biosynthesis, pyruvate => valine / 2-oxobutanoate => isoleucine (module M00019, complete in this genome)
Step 1: Pyruvate <=> (S)-2-Acetolactate. (S)-2-Acetolactate + CO2 <=> 2 Pyruvate (R00226, EC 2.2.1.6). Catalysed by acetolactate synthase I/II/III large subunit: A8F97_14760, A8F97_20375, A8F97_22440, A8F97_22540; acetolactate synthase I/III small subunit: A8F97_22435, A8F97_22545; acetolactate synthase II small subunit: ilvM (A8F97_20380).
Step 2: (S)-2-Acetolactate <=> 3-Hydroxy-3-methyl-2-oxobutanoic acid (R05071, EC 1.1.1.86). Catalysed by ketol-acid reductoisomerase: A8F97_20415.
Step 3: 3-Hydroxy-3-methyl-2-oxobutanoic acid => (R)-2,3-Dihydroxy-3-methylbutanoate. (R)-2,3-Dihydroxy-3-methylbutanoate + NADP+ <=> 3-Hydroxy-3-methyl-2-oxobutanoic acid + NADPH + H+ (R04440, EC 1.1.1.86). Catalysed by ketol-acid reductoisomerase: A8F97_20415.
  Alternative to steps 2-3: (S)-2-Acetolactate => (R)-2,3-Dihydroxy-3-methylbutanoate. (R)-2,3-Dihydroxy-3-methylbutanoate + NADP+ <=> (S)-2-Acetolactate + NADPH + H+ (R04439, EC 1.1.1.86). Catalysed by ketol-acid reductoisomerase: A8F97_20415.
Step 4: (R)-2,3-Dihydroxy-3-methylbutanoate <=> 3-Methyl-2-oxobutanoic acid. (R)-2,3-Dihydroxy-3-methylbutanoate <=> 3-Methyl-2-oxobutanoic acid + H2O (R04441, EC 4.2.1.9). Catalysed by dihydroxy-acid dehydratase: A8F97_20390.
Step 5: 3-Methyl-2-oxobutanoic acid <=> L-Valine. L-Valine + 2-Oxoglutarate <=> 3-Methyl-2-oxobutanoic acid + L-Glutamate (R01214, EC 2.6.1.42). Catalysed by branched-chain amino acid aminotransferase: A8F97_20385.
Step 6: New starting compound: 2-Oxobutanoate <=> (S)-2-Aceto-2-hydroxybutanoate. Pyruvate + 2-Oxobutanoate <=> (S)-2-Aceto-2-hydroxybutanoate + CO2 (R08648, EC 2.2.1.6). Catalysed by acetolactate synthase I/II/III large subunit: A8F97_14760, A8F97_20375, A8F97_22440, A8F97_22540; acetolactate synthase I/III small subunit: A8F97_22435, A8F97_22545; acetolactate synthase II small subunit: ilvM.
Step 7: (S)-2-Aceto-2-hydroxybutanoate <=> (R)-3-Hydroxy-3-methyl-2-oxopentanoate (R05069, EC 1.1.1.86). Catalysed by ketol-acid reductoisomerase: A8F97_20415.
Step 8: (R)-3-Hydroxy-3-methyl-2-oxopentanoate => (R)-2,3-Dihydroxy-3-methylpentanoate. (R)-2,3-Dihydroxy-3-methylpentanoate + NADP+ <=> (R)-3-Hydroxy-3-methyl-2-oxopentanoate + NADPH + H+ (R05068, EC 1.1.1.86). Catalysed by ketol-acid reductoisomerase: A8F97_20415.
Step 9: (R)-2,3-Dihydroxy-3-methylpentanoate <=> (S)-3-Methyl-2-oxopentanoic acid. (R)-2,3-Dihydroxy-3-methylpentanoate <=> (S)-3-Methyl-2-oxopentanoic acid + H2O (R05070, EC 4.2.1.9). Catalysed by dihydroxy-acid dehydratase: A8F97_20390.
Step 10: (S)-3-Methyl-2-oxopentanoic acid <=> L-Isoleucine. L-Isoleucine + 2-Oxoglutarate <=> (S)-3-Methyl-2-oxopentanoic acid + L-Glutamate (R02199, EC 2.6.1.42). Catalysed by branched-chain amino acid aminotransferase: A8F97_20385.

## Heme biosynthesis, plants and bacteria, glutamate => heme (module M00121, complete in this genome)
Step 1: L-Glutamate <=> L-Glutamyl-tRNA(Glu). tRNA(Glu) + L-Glutamate + ATP <=> L-Glutamyl-tRNA(Glu) + Diphosphate + AMP (R05578, EC 6.1.1.17). Catalysed by glutamyl-tRNA synthetase: A8F97_12915.
Step 2: L-Glutamyl-tRNA(Glu) <=> (S)-4-Amino-5-oxopentanoate. L-Glutamyl-tRNA(Glu) + NADPH + H+ <=> (S)-4-Amino-5-oxopentanoate + tRNA(Glu) + NADP+ (R04109, EC 1.2.1.70). Catalysed by glutamyl-tRNA reductase: A8F97_06595.
Step 3: (S)-4-Amino-5-oxopentanoate <=> 5-Aminolevulinate. 5-Aminolevulinate <=> (S)-4-Amino-5-oxopentanoate (R02272, EC 5.4.3.8). Catalysed by glutamate-1-semialdehyde 2,1-aminomutase: A8F97_13020.
Step 4: 5-Aminolevulinate <=> Porphobilinogen. 2 5-Aminolevulinate <=> Porphobilinogen + 2 H2O (R00036, EC 4.2.1.24). Catalysed by porphobilinogen synthase: A8F97_20250.
Step 5: Porphobilinogen <=> Hydroxymethylbilane. 4 Porphobilinogen + H2O <=> Hydroxymethylbilane + 4 Ammonia (R00084, EC 2.5.1.61). Catalysed by hydroxymethylbilane synthase: A8F97_20650.
Step 6: Hydroxymethylbilane <=> Uroporphyrinogen III. Hydroxymethylbilane <=> Uroporphyrinogen III + H2O (R03165, EC 4.2.1.75). Catalysed by uroporphyrinogen-III synthase: A8F97_20645.
Step 7: Uroporphyrinogen III <=> Coproporphyrinogen III. Uroporphyrinogen III <=> Coproporphyrinogen III + 4 CO2 (R03197, EC 4.1.1.37). Catalysed by uroporphyrinogen decarboxylase: A8F97_17260.
Step 8: Coproporphyrinogen III <=> Protoporphyrinogen IX. Coproporphyrinogen III + Oxygen <=> Protoporphyrinogen IX + 2 CO2 + 2 H2O (R03220, EC 1.3.3.3). Catalysed by coproporphyrinogen III oxidase: A8F97_13970. Alternatively: Coproporphyrinogen III + 2 S-Adenosyl-L-methionine <=> Protoporphyrinogen IX + 2 CO2 + 2 L-Methionine + 2 5'-Deoxyadenosine (R06895, EC 1.3.98.3). Catalysed by oxygen-independent coproporphyrinogen III oxidase: A8F97_11205, A8F97_18890.
Step 9: Protoporphyrinogen IX <=> Protoporphyrin. Protoporphyrinogen IX + 3 Quinone <=> Protoporphyrin + 3 Hydroquinone (R09489, EC 1.3.5.3). Catalysed by menaquinone-dependent protoporphyrinogen oxidase: A8F97_20300.
Step 10: Protoporphyrin <=> Heme. Protoporphyrin + Fe2+ <=> Heme + 2 H+ (R00310, EC 4.98.1.1). Catalysed by protoporphyrin/coproporphyrin ferrochelatase: A8F97_02500.

## Histidine biosynthesis, PRPP => histidine (module M00026, complete in this genome)
Step 1: 5-Phospho-alpha-D-ribose 1-diphosphate <=> 1-(5-Phospho-D-ribosyl)-ATP. 1-(5-Phospho-D-ribosyl)-ATP + Diphosphate <=> ATP + 5-Phospho-alpha-D-ribose 1-diphosphate (R01071, EC 2.4.2.17). Catalysed by ATP phosphoribosyltransferase: A8F97_08785.
Step 2: 1-(5-Phospho-D-ribosyl)-ATP <=> Phosphoribosyl-AMP. 1-(5-Phospho-D-ribosyl)-ATP + H2O <=> Phosphoribosyl-AMP + Diphosphate (R04035, EC 3.6.1.31). Catalysed by phosphoribosyl-AMP cyclohydrolase / phosphoribosyl-ATP pyrophosphohydrolase: A8F97_08820.
Step 3: Phosphoribosyl-AMP <=> 5-(5-Phospho-D-ribosylaminoformimino)-1-(5-phosphoribosyl)-imidazole-4-carboxamide. Phosphoribosyl-AMP + H2O <=> 5-(5-Phospho-D-ribosylaminoformimino)-1-(5-phosphoribosyl)-imidazole-4-carboxamide (R04037, EC 3.5.4.19). Catalysed by phosphoribosyl-AMP cyclohydrolase / phosphoribosyl-ATP pyrophosphohydrolase: A8F97_08820.
Step 4: 5-(5-Phospho-D-ribosylaminoformimino)-1-(5-phosphoribosyl)-imidazole-4-carboxamide <=> N-(5'-Phospho-D-1'-ribulosylformimino)-5-amino-1-(5''-phospho-D-ribosyl)-4-imidazolecarboxamide (R04640, EC 5.3.1.16). Catalysed by phosphoribosylformimino-5-aminoimidazole carboxamide ribotide isomerase: A8F97_08810.
Step 5: N-(5'-Phospho-D-1'-ribulosylformimino)-5-amino-1-(5''-phospho-D-ribosyl)-4-imidazolecarboxamide <=> D-erythro-1-(Imidazol-4-yl)glycerol 3-phosphate. N-(5'-Phospho-D-1'-ribulosylformimino)-5-amino-1-(5''-phospho-D-ribosyl)-4-imidazolecarboxamide + L-Glutamine <=> D-erythro-1-(Imidazol-4-yl)glycerol 3-phosphate + 1-(5'-Phosphoribosyl)-5-amino-4-imidazolecarboxamide + L-Glutamate (R04558, EC 4.3.2.10). Catalysed by imidazole glycerol-phosphate synthase subunit HisF: A8F97_08815; imidazole glycerol-phosphate synthase subunit HisH: A8F97_08805.
Step 6: D-erythro-1-(Imidazol-4-yl)glycerol 3-phosphate <=> 3-(Imidazol-4-yl)-2-oxopropyl phosphate. D-erythro-1-(Imidazol-4-yl)glycerol 3-phosphate <=> 3-(Imidazol-4-yl)-2-oxopropyl phosphate + H2O (R03457, EC 4.2.1.19). Catalysed by imidazoleglycerol-phosphate dehydratase / histidinol-phosphatase: A8F97_08800.
Step 7: 3-(Imidazol-4-yl)-2-oxopropyl phosphate <=> L-Histidinol phosphate. L-Histidinol phosphate + 2-Oxoglutarate <=> 3-(Imidazol-4-yl)-2-oxopropyl phosphate + L-Glutamate (R03243, EC 2.6.1.9). Catalysed by histidinol-phosphate aminotransferase: A8F97_06870, A8F97_08795.
Step 8: L-Histidinol phosphate <=> L-Histidinol. L-Histidinol phosphate + H2O <=> L-Histidinol + Orthophosphate (R03013, EC 3.1.3.15). Catalysed by imidazoleglycerol-phosphate dehydratase / histidinol-phosphatase: A8F97_08800; histidinol-phosphatase: A8F97_06245.
Step 9: L-Histidinol <=> L-Histidinal. L-Histidinol + NAD+ <=> L-Histidinal + NADH + H+ (R03012, EC 1.1.1.23). Catalysed by histidinol dehydrogenase: A8F97_08790.
Step 10: L-Histidinal <=> L-Histidine. L-Histidinal + H2O + NAD+ <=> L-Histidine + NADH + H+ (R01163, EC 1.1.1.23). Catalysed by histidinol dehydrogenase: A8F97_08790.

## KDO2-lipid A biosynthesis, Raetz pathway, LpxL-LpxM type (module M00060, complete in this genome)
Step 1: UDP-N-acetyl-alpha-D-glucosamine <=> UDP-3-O-(3-hydroxytetradecanoyl)-N-acetylglucosamine. (3R)-3-Hydroxytetradecanoyl-[acyl-carrier protein] + UDP-N-acetyl-alpha-D-glucosamine <=> Acyl-carrier protein + UDP-3-O-(3-hydroxytetradecanoyl)-N-acetylglucosamine (R04567, EC 2.3.1.129). Catalysed by UDP-N-acetylglucosamine acyltransferase: A8F97_01920.
Step 2: UDP-3-O-(3-hydroxytetradecanoyl)-N-acetylglucosamine <=> UDP-3-O-(3-hydroxytetradecanoyl)-D-glucosamine. UDP-3-O-(3-hydroxytetradecanoyl)-N-acetylglucosamine + H2O <=> UDP-3-O-(3-hydroxytetradecanoyl)-D-glucosamine + Acetate (R04587, EC 3.5.1.108). Catalysed by UDP-3-O-[3-hydroxymyristoyl] N-acetylglucosamine deacetylase: A8F97_22635.
Step 3: UDP-3-O-(3-hydroxytetradecanoyl)-D-glucosamine <=> UDP-2,3-bis(3-hydroxytetradecanoyl)glucosamine. UDP-3-O-(3-hydroxytetradecanoyl)-D-glucosamine + (3R)-3-Hydroxytetradecanoyl-[acyl-carrier protein] <=> UDP-2,3-bis(3-hydroxytetradecanoyl)glucosamine + Acyl-carrier protein (R04550, EC 2.3.1.191). Catalysed by UDP-3-O-[3-hydroxymyristoyl] glucosamine N-acyltransferase: A8F97_01910.
Step 4: UDP-2,3-bis(3-hydroxytetradecanoyl)glucosamine <=> Lipid X. UDP-2,3-bis(3-hydroxytetradecanoyl)glucosamine + H2O <=> UMP + Lipid X (R04549, EC 3.6.1.54). Catalysed by UDP-2,3-diacylglucosamine hydrolase: A8F97_12165.
Step 5: UDP-2,3-bis(3-hydroxytetradecanoyl)glucosamine + Lipid X <=> Lipid A disaccharide. UDP-2,3-bis(3-hydroxytetradecanoyl)glucosamine + Lipid X <=> UDP + Lipid A disaccharide (R04606, EC 2.4.1.182). Catalysed by lipid-A-disaccharide synthase: A8F97_01925.
Step 6: Lipid A disaccharide <=> 2,3,2'3'-Tetrakis(3-hydroxytetradecanoyl)-D-glucosaminyl-1,6-beta-D-glucosamine 1,4'-bisphosphate. ATP + Lipid A disaccharide <=> ADP + 2,3,2'3'-Tetrakis(3-hydroxytetradecanoyl)-D-glucosaminyl-1,6-beta-D-glucosamine 1,4'-bisphosphate (R04657, EC 2.7.1.130). Catalysed by tetraacyldisaccharide 4'-kinase: A8F97_08645.
Step 7: 2,3,2'3'-Tetrakis(3-hydroxytetradecanoyl)-D-glucosaminyl-1,6-beta-D-glucosamine 1,4'-bisphosphate <=> 3-Deoxy-D-manno-octulosonyl-lipid IV(A). 2,3,2'3'-Tetrakis(3-hydroxytetradecanoyl)-D-glucosaminyl-1,6-beta-D-glucosamine 1,4'-bisphosphate + CMP-3-deoxy-D-manno-octulosonate <=> 3-Deoxy-D-manno-octulosonyl-lipid IV(A) + CMP (R04658, EC 2.4.99.12). Catalysed by 3-deoxy-D-manno-octulosonic-acid transferase: A8F97_19520.
Step 8: 3-Deoxy-D-manno-octulosonyl-lipid IV(A) <=> KDO2-lipid IVA. 3-Deoxy-D-manno-octulosonyl-lipid IV(A) + CMP-3-deoxy-D-manno-octulosonate <=> KDO2-lipid IVA + CMP (R05074, EC 2.4.99.13). Catalysed by 3-deoxy-D-manno-octulosonic-acid transferase: A8F97_19520.
Step 9: KDO2-lipid IVA <=> Lauroyl-KDO2-lipid IV(A). Dodecanoyl-[acyl-carrier protein] + KDO2-lipid IVA <=> Lauroyl-KDO2-lipid IV(A) + Acyl-carrier protein (R05146, EC 2.3.1.241). Catalysed by Kdo2-lipid IVA lauroyltransferase/acyltransferase: A8F97_04510.
Step 10: Lauroyl-KDO2-lipid IV(A) <=> KDO2-lipid A. Tetradecanoyl-[acp] + Lauroyl-KDO2-lipid IV(A) <=> KDO2-lipid A + Acyl-carrier protein (R05075, EC 2.3.1.243). Catalysed by lauroyl-Kdo2-lipid IVA myristoyltransferase: A8F97_08300.

## Glycolysis (Embden-Meyerhof pathway), glucose => pyruvate (module M00001, complete in this genome)
Step 1: alpha-D-Glucose <=> alpha-D-Glucose 6-phosphate. ATP + alpha-D-Glucose <=> ADP + alpha-D-Glucose 6-phosphate (R01786, EC 2.7.1.2). Catalysed by glucokinase: A8F97_03415.
Step 2: alpha-D-Glucose 6-phosphate <=> D-Fructose 6-phosphate. Reaction R13199 (A8F97_21770), as in step 9 of module M00004.
Step 3: D-Fructose 6-phosphate <=> D-Fructose 1,6-bisphosphate. ATP + D-Fructose 6-phosphate <=> ADP + D-Fructose 1,6-bisphosphate (R00756, EC 2.7.1.11). Catalysed by 6-phosphofructokinase 1: A8F97_07370, A8F97_17680.
Step 4: D-Fructose 1,6-bisphosphate <=> Glycerone phosphate + D-Glyceraldehyde 3-phosphate (R01068, EC 4.1.2.13). Catalysed by fructose-bisphosphate aldolase, class II: A8F97_16715, A8F97_16720, A8F97_22020.
Step 5: Glycerone phosphate <=> D-Glyceraldehyde 3-phosphate. D-Glyceraldehyde 3-phosphate <=> Glycerone phosphate (R01015, EC 5.3.1.1). Catalysed by triosephosphate isomerase (TIM): A8F97_17570.
Step 6: D-Glyceraldehyde 3-phosphate <=> 3-Phospho-D-glyceroyl phosphate. D-Glyceraldehyde 3-phosphate + Orthophosphate + NAD+ <=> 3-Phospho-D-glyceroyl phosphate + NADH + H+ (R01061, EC 1.2.1.12). Catalysed by glyceraldehyde 3-phosphate dehydrogenase (phosphorylating): A8F97_07325.
Step 7: 3-Phospho-D-glyceroyl phosphate <=> 3-Phospho-D-glycerate. ATP + 3-Phospho-D-glycerate <=> ADP + 3-Phospho-D-glyceroyl phosphate (R01512, EC 2.7.2.3). Catalysed by phosphoglycerate kinase: A8F97_22015.
Step 8: 3-Phospho-D-glycerate <=> 2-Phospho-D-glycerate. 2-Phospho-D-glycerate <=> 3-Phospho-D-glycerate (R01518, EC 5.4.2.11). Catalysed by 2,3-bisphosphoglycerate-dependent phosphoglycerate mutase: gpmA (A8F97_03320); 2,3-bisphosphoglycerate-dependent phosphoglycerate mutase: A8F97_22155.
Step 9: 2-Phospho-D-glycerate <=> Phosphoenolpyruvate. 2-Phospho-D-glycerate <=> Phosphoenolpyruvate + H2O (R00658, EC 4.2.1.11). Catalysed by enolase 1/2/3: A8F97_00900.
Step 10: Phosphoenolpyruvate <=> Pyruvate. ATP + Pyruvate <=> ADP + Phosphoenolpyruvate (R00200, EC 2.7.1.40). Catalysed by pyruvate kinase: A8F97_00535, A8F97_04910, A8F97_08295.

## Lysine biosynthesis, succinyl-DAP pathway, aspartate => lysine (module M00016, complete in this genome)
Step 1: L-Aspartate <=> 4-Phospho-L-aspartate. ATP + L-Aspartate <=> ADP + 4-Phospho-L-aspartate (R00480, EC 2.7.2.4). Catalysed by aspartate kinase: A8F97_21765; bifunctional aspartokinase / homoserine dehydrogenase 1: A8F97_22180; bifunctional aspartokinase / homoserine dehydrogenase 2: A8F97_17465.
Step 2: 4-Phospho-L-aspartate <=> L-Aspartate 4-semialdehyde. L-Aspartate 4-semialdehyde + Orthophosphate + NADP+ <=> 4-Phospho-L-aspartate + NADPH + H+ (R02291, EC 1.2.1.11). Catalysed by aspartate-semialdehyde dehydrogenase: A8F97_20795.
Step 3: L-Aspartate 4-semialdehyde <=> (2S,4S)-4-Hydroxy-2,3,4,5-tetrahydrodipicolinate. L-Aspartate 4-semialdehyde + Pyruvate <=> (2S,4S)-4-Hydroxy-2,3,4,5-tetrahydrodipicolinate + H2O (R10147, EC 4.3.3.7). Catalysed by 4-hydroxy-tetrahydrodipicolinate synthase: A8F97_00120, A8F97_02755, A8F97_18285, A8F97_20860.
Step 4: (2S,4S)-4-Hydroxy-2,3,4,5-tetrahydrodipicolinate <=> 2,3,4,5-Tetrahydrodipicolinate. 2,3,4,5-Tetrahydrodipicolinate + NAD+ + H2O <=> (2S,4S)-4-Hydroxy-2,3,4,5-tetrahydrodipicolinate + NADH + H+ (R04198, EC 1.17.1.8). Catalysed by 4-hydroxy-tetrahydrodipicolinate reductase: A8F97_22275. Alternatively: 2,3,4,5-Tetrahydrodipicolinate + NADP+ + H2O <=> (2S,4S)-4-Hydroxy-2,3,4,5-tetrahydrodipicolinate + NADPH + H+ (R04199, EC 1.17.1.8). Catalysed by 4-hydroxy-tetrahydrodipicolinate reductase: A8F97_22275.
Step 5: 2,3,4,5-Tetrahydrodipicolinate <=> N-Succinyl-2-L-amino-6-oxoheptanedioate. Succinyl-CoA + 2,3,4,5-Tetrahydrodipicolinate + H2O <=> CoA + N-Succinyl-2-L-amino-6-oxoheptanedioate (R04365, EC 2.3.1.117). Catalysed by 2,3,4,5-tetrahydropyridine-2,6-dicarboxylate N-succinyltransferase: A8F97_01845.
Step 6: N-Succinyl-2-L-amino-6-oxoheptanedioate <=> N-Succinyl-LL-2,6-diaminoheptanedioate. N-Succinyl-LL-2,6-diaminoheptanedioate + 2-Oxoglutarate <=> N-Succinyl-2-L-amino-6-oxoheptanedioate + L-Glutamate (R04475, EC 2.6.1.17). Catalysed by acetylornithine/N-succinyldiaminopimelate aminotransferase: argD (A8F97_21325).
Step 7: N-Succinyl-LL-2,6-diaminoheptanedioate <=> LL-2,6-Diaminoheptanedioate. N-Succinyl-LL-2,6-diaminoheptanedioate + H2O <=> Succinate + LL-2,6-Diaminoheptanedioate (R02734, EC 3.5.1.18). Catalysed by succinyl-diaminopimelate desuccinylase: A8F97_02840, A8F97_12045.
Step 8: LL-2,6-Diaminoheptanedioate <=> meso-2,6-Diaminoheptanedioate (R02735, EC 5.1.1.7). Catalysed by diaminopimelate epimerase: A8F97_20670.
Step 9: meso-2,6-Diaminoheptanedioate <=> L-Lysine. meso-2,6-Diaminoheptanedioate <=> L-Lysine + CO2 (R00451, EC 4.1.1.20). Catalysed by diaminopimelate decarboxylase: A8F97_00520.

## Methionine biosynthesis, aspartate => homoserine => methionine (module M00017, complete in this genome)
Step 1: L-Aspartate <=> 4-Phospho-L-aspartate. Reaction R00480 (A8F97_21765, A8F97_22180, A8F97_17465), as in step 1 of module M00016.
Step 2: 4-Phospho-L-aspartate <=> L-Aspartate 4-semialdehyde. Reaction R02291 (A8F97_20795), as in step 2 of module M00016.
Step 3: L-Aspartate 4-semialdehyde <=> L-Homoserine. L-Homoserine + NAD+ <=> L-Aspartate 4-semialdehyde + NADH + H+ (R01773, EC 1.1.1.3). Catalysed by bifunctional aspartokinase / homoserine dehydrogenase 1: A8F97_22180; bifunctional aspartokinase / homoserine dehydrogenase 2: A8F97_17465. Alternatively: L-Homoserine + NADP+ <=> L-Aspartate 4-semialdehyde + NADPH + H+ (R01775, EC 1.1.1.3). Catalysed by bifunctional aspartokinase / homoserine dehydrogenase 1: A8F97_22180; bifunctional aspartokinase / homoserine dehydrogenase 2: A8F97_17465.
Step 4: L-Homoserine <=> O-Succinyl-L-homoserine. Succinyl-CoA + L-Homoserine <=> CoA + O-Succinyl-L-homoserine (R01777, EC 2.3.1.46). Catalysed by homoserine O-acetyltransferase/O-succinyltransferase: A8F97_16290; homoserine O-succinyltransferase/O-acetyltransferase: A8F97_21705.
Step 5: O-Succinyl-L-homoserine <=> L-Cystathionine. O-Succinyl-L-homoserine + L-Cysteine <=> L-Cystathionine + Succinate (R03260, EC 2.5.1.48). Catalysed by cystathionine gamma-synthase: A8F97_17470.
Step 6: From the product of step 3: L-Homoserine <=> O-Phospho-L-homoserine. ATP + L-Homoserine <=> ADP + O-Phospho-L-homoserine (R01771, EC 2.7.1.39). Catalysed by homoserine kinase: A8F97_22185.
Step 7: O-Phospho-L-homoserine <=> L-Cystathionine. Reaction R13363. No gene is listed for this step.
Step 8: L-Cystathionine <=> L-Homocysteine. L-Cystathionine + H2O <=> L-Homocysteine + Ammonia + Pyruvate (R01286, EC 4.4.1.13). Catalysed by cysteine-S-conjugate beta-lyase: A8F97_13665, A8F97_16515.
Step 9: L-Homocysteine <=> L-Methionine. 5-Methyltetrahydrofolate + L-Homocysteine <=> Tetrahydrofolate + L-Methionine (R00946, EC 2.1.1.13). Catalysed by 5-methyltetrahydrofolate--homocysteine methyltransferase: A8F97_21745. Alternatively: 5-Methyltetrahydropteroyltri-L-glutamate + L-Homocysteine <=> Tetrahydropteroyltri-L-glutamate + L-Methionine (R04405, EC 2.1.1.14). Catalysed by 5-methyltetrahydropteroyltriglutamate--homocysteine methyltransferase: A8F97_12030, A8F97_19670.

## Pimeloyl-ACP biosynthesis, BioC-BioH pathway, malonyl-ACP => pimeloyl-ACP (module M00572, complete in this genome)
Step 1: Malonyl-[acyl-carrier protein] <=> Malonyl-[acp] methyl ester. S-Adenosyl-L-methionine + Malonyl-[acyl-carrier protein] <=> S-Adenosyl-L-homocysteine + Malonyl-[acp] methyl ester (R09543, EC 2.1.1.197). Catalysed by malonyl-CoA O-methyltransferase: A8F97_03860.
Step 2: Malonyl-[acp] methyl ester <=> 3-Ketoglutaryl-[acp] methyl ester. Malonyl-[acp] methyl ester + Malonyl-[acyl-carrier protein] <=> 3-Ketoglutaryl-[acp] methyl ester + CO2 + Acyl-carrier protein (R10115, EC 2.3.1.179, 2.3.1.41). Catalysed by 3-oxoacyl-[acyl-carrier-protein] synthase I: A8F97_11470, A8F97_18550; 3-oxoacyl-[acyl-carrier-protein] synthase II: A8F97_04610, A8F97_18535.
Step 3: 3-Ketoglutaryl-[acp] methyl ester <=> 3-Hydroxyglutaryl-[acp] methyl ester. 3-Ketoglutaryl-[acp] methyl ester + NADPH + H+ <=> 3-Hydroxyglutaryl-[acp] methyl ester + NADP+ (R10116, EC 1.1.1.100). Catalysed by 3-oxoacyl-[acyl-carrier protein] reductase: A8F97_00100, fabG, A8F97_18540.
Step 4: 3-Hydroxyglutaryl-[acp] methyl ester <=> Enoylglutaryl-[acp] methyl ester. 3-Hydroxyglutaryl-[acp] methyl ester <=> Enoylglutaryl-[acp] methyl ester + H2O (R10117, EC 4.2.1.59). Catalysed by 3-hydroxyacyl-[acyl-carrier-protein] dehydratase: A8F97_01915.
Step 5: Enoylglutaryl-[acp] methyl ester <=> Glutaryl-[acp] methyl ester. Enoylglutaryl-[acp] methyl ester + NADPH + H+ <=> Glutaryl-[acp] methyl ester + NADP+ (R10118, EC 1.3.1.10). Catalysed by enoyl-[acyl-carrier protein] reductase I: A8F97_05585.
Step 6: Glutaryl-[acp] methyl ester <=> 3-Ketopimeloyl-[acp] methyl ester. Glutaryl-[acp] methyl ester + Malonyl-[acyl-carrier protein] <=> 3-Ketopimeloyl-[acp] methyl ester + CO2 + Acyl-carrier protein (R10119, EC 2.3.1.179, 2.3.1.41). Catalysed by 3-oxoacyl-[acyl-carrier-protein] synthase I: A8F97_11470, A8F97_18550; 3-oxoacyl-[acyl-carrier-protein] synthase II: A8F97_04610, A8F97_18535.
Step 7: 3-Ketopimeloyl-[acp] methyl ester <=> 3-Hydroxypimeloyl-[acp] methyl ester. 3-Ketopimeloyl-[acp] methyl ester + NADPH + H+ <=> 3-Hydroxypimeloyl-[acp] methyl ester + NADP+ (R10120, EC 1.1.1.100). Catalysed by 3-oxoacyl-[acyl-carrier protein] reductase: A8F97_00100, fabG, A8F97_18540.
Step 8: 3-Hydroxypimeloyl-[acp] methyl ester <=> Enoylpimeloyl-[acp] methyl ester. 3-Hydroxypimeloyl-[acp] methyl ester <=> Enoylpimeloyl-[acp] methyl ester + H2O (R10121, EC 4.2.1.59). Catalysed by 3-hydroxyacyl-[acyl-carrier-protein] dehydratase: A8F97_01915.
Step 9: Enoylpimeloyl-[acp] methyl ester <=> Pimeloyl-[acyl-carrier protein] methyl ester. Enoylpimeloyl-[acp] methyl ester + NADPH + H+ <=> Pimeloyl-[acyl-carrier protein] methyl ester + NADP+ (R10122, EC 1.3.1.10). Catalysed by enoyl-[acyl-carrier protein] reductase I: A8F97_05585.
Step 10: Pimeloyl-[acyl-carrier protein] methyl ester <=> Pimeloyl-[acyl-carrier protein]. Pimeloyl-[acyl-carrier protein] methyl ester + H2O <=> Pimeloyl-[acyl-carrier protein] + Methanol (R09725, EC 3.1.1.85). Catalysed by pimeloyl-[acyl-carrier protein] methyl ester esterase: A8F97_20900.

## Riboflavin biosynthesis, plants and bacteria, GTP => riboflavin/FMN/FAD (module M00125, complete in this genome)
Step 1: GTP <=> 2,5-Diamino-6-(5-phospho-D-ribosylamino)pyrimidin-4(3H)-one. GTP + 4 H2O <=> Formate + 2,5-Diamino-6-(5-phospho-D-ribosylamino)pyrimidin-4(3H)-one + 2 Orthophosphate (R00425, EC 3.5.4.25). Catalysed by GTP cyclohydrolase II: A8F97_05415.
Step 2: 2,5-Diamino-6-(5-phospho-D-ribosylamino)pyrimidin-4(3H)-one <=> 5-Amino-6-(5'-phosphoribosylamino)uracil. 2,5-Diamino-6-(5-phospho-D-ribosylamino)pyrimidin-4(3H)-one + H2O <=> 5-Amino-6-(5'-phosphoribosylamino)uracil + Ammonia (R03459, EC 3.5.4.26). Catalysed by diaminohydroxyphosphoribosylaminopyrimidine deaminase / 5-amino-6-(5-phosphoribosylamino)uracil reductase: A8F97_02225.
Step 3: 5-Amino-6-(5'-phosphoribosylamino)uracil <=> 5-Amino-6-(5'-phospho-D-ribitylamino)uracil. 5-Amino-6-(5'-phospho-D-ribitylamino)uracil + NADP+ <=> 5-Amino-6-(5'-phosphoribosylamino)uracil + NADPH + H+ (R03458, EC 1.1.1.193). Catalysed by diaminohydroxyphosphoribosylaminopyrimidine deaminase / 5-amino-6-(5-phosphoribosylamino)uracil reductase: A8F97_02225.
Step 4: 5-Amino-6-(5'-phospho-D-ribitylamino)uracil <=> 5-Amino-6-(1-D-ribitylamino)uracil. 5-Amino-6-(5'-phospho-D-ribitylamino)uracil + H2O <=> 5-Amino-6-(1-D-ribitylamino)uracil + Orthophosphate (R07280, EC 3.1.3.104). Catalysed by FMN hydrolase / 5-amino-6-(5-phospho-D-ribitylamino)uracil phosphatase: A8F97_20685.
Step 5: New starting compound: D-Ribulose 5-phosphate <=> L-3,4-Dihydroxybutan-2-one 4-phosphate. D-Ribulose 5-phosphate <=> L-3,4-Dihydroxybutan-2-one 4-phosphate + Formate (R07281, EC 4.1.99.12). Catalysed by 3,4-dihydroxy 2-butanone 4-phosphate synthase: A8F97_13845.
Step 6: 5-Amino-6-(1-D-ribitylamino)uracil + L-3,4-Dihydroxybutan-2-one 4-phosphate <=> 6,7-Dimethyl-8-(D-ribityl)lumazine. 5-Amino-6-(1-D-ribitylamino)uracil + L-3,4-Dihydroxybutan-2-one 4-phosphate <=> 6,7-Dimethyl-8-(D-ribityl)lumazine + 2 H2O + Orthophosphate (R04457, EC 2.5.1.78). Catalysed by 6,7-dimethyl-8-ribityllumazine synthase: A8F97_02230.
Step 7: 6,7-Dimethyl-8-(D-ribityl)lumazine <=> Riboflavin. 2 6,7-Dimethyl-8-(D-ribityl)lumazine <=> Riboflavin + 5-Amino-6-(1-D-ribitylamino)uracil (R00066, EC 2.5.1.9). Catalysed by riboflavin synthase: A8F97_05320.
Step 8: Riboflavin <=> FMN. ATP + Riboflavin <=> ADP + FMN (R00549, EC 2.7.1.26). Catalysed by riboflavin kinase / FMN adenylyltransferase: A8F97_22250.
Step 9: FMN <=> FAD. ATP + FMN <=> Diphosphate + FAD (R00161, EC 2.7.7.2). Catalysed by riboflavin kinase / FMN adenylyltransferase: A8F97_22250.

## Ubiquinone biosynthesis, prokaryotes, chorismate (+ polyprenyl-PP) => ubiquinol (module M00117, complete in this genome)
Step 1: Chorismate <=> 4-Hydroxybenzoate. 4-Hydroxybenzoate + Pyruvate <=> Chorismate (R01302, EC 4.1.3.40). Catalysed by chorismate lyase: A8F97_15315.
Step 2: 4-Hydroxybenzoate + all-trans-Polyprenyl diphosphate <=> 4-Hydroxy-3-polyprenylbenzoate. all-trans-Polyprenyl diphosphate + 4-Hydroxybenzoate <=> 4-Hydroxy-3-polyprenylbenzoate + Diphosphate (R05000, EC 2.5.1.39). Catalysed by 4-hydroxybenzoate polyprenyltransferase: A8F97_15310.
Step 3: 4-Hydroxy-3-polyprenylbenzoate <=> 2-Polyprenylphenol. 2-Polyprenylphenol + CO2 <=> 4-Hydroxy-3-polyprenylbenzoate (R04985, EC 4.1.1.98). Catalysed by 4-hydroxy-3-polyprenylbenzoate decarboxylase: A8F97_20260; flavin prenyltransferase: A8F97_11400.
Step 4: 2-Polyprenylphenol <=> 2-Polyprenyl-6-hydroxyphenol. 2-Polyprenylphenol + NADPH + H+ + Oxygen <=> 2-Polyprenyl-6-hydroxyphenol + NADP+ + H2O (R08768, EC 1.14.13.240). Catalysed by 2-polyprenylphenol 6-hydroxylase: A8F97_15685.
Step 5: 2-Polyprenyl-6-hydroxyphenol <=> 2-Polyprenyl-6-methoxyphenol. 2-Polyprenyl-6-hydroxyphenol + S-Adenosyl-L-methionine <=> 2-Polyprenyl-6-methoxyphenol + S-Adenosyl-L-homocysteine (R08769, EC 2.1.1.222). Catalysed by 2-polyprenyl-6-hydroxyphenyl methylase / 3-demethylubiquinone-9 3-methyltransferase: A8F97_02590.
Step 6: 2-Polyprenyl-6-methoxyphenol <=> 2-Methoxy-6-all-trans-polyprenyl-1,4-benzoquinol. 2-Polyprenyl-6-methoxyphenol + Oxygen <=> 2-Methoxy-6-all-trans-polyprenyl-1,4-benzoquinol + H2O (R12658, EC 1.14.13.-). Catalysed by 2-octaprenyl-6-methoxyphenol hydroxylase: A8F97_15680.
